AGORA 1.03 Phascolarctobacterium succinatutens YIT 12067: genome-scale metabolic model of Phascolarctobacterium succinatutens YIT 12067
AGORA reconstructs the metabolism of human gut microbes semi-automatically (Magnusdottir et al. 2017, PMID 27893703).

The model has 1019 reactions, 945 metabolites and 560 genes. Metabolites by compartment: cytosol 832, extracellular space 113.

Subsystems (reactions, genes):
- Glycerophospholipid metabolism: 131, 12
- Transport, extracellular: 122, 71
- Exchange/demand reaction: 120, 108
- Fatty acid synthesis: 110, 7
- Nucleotide interconversion: 56, 20
- Vitamin B12 metabolism: 31, 20
- Cell wall biosynthesis: 28, 16
- Valine, leucine, and isoleucine metabolism: 25, 12
- Folate metabolism: 20, 10
- Glycolysis/gluconeogenesis: 20, 15
- Peptide metabolism: 18, 5
- Lipopolysaccharide biosynthesis: 16, 15
- Methionine and cysteine metabolism: 16, 10
- Glycine, serine, alanine, and threonine metabolism: 15, 14
- Pyrimidine synthesis: 15, 14
- NAD metabolism: 15, 11
- Arginine and proline metabolism: 14, 19
- Purine catabolism: 12, 7
- Phenylalanine metabolism: 12, 13
- Pentose phosphate pathway: 12, 9
- Purine synthesis: 11, 10
- Vitamin B2 metabolism: 11, 8
- Histidine metabolism: 11, 10
- Tryptophan metabolism: 10, 9
- Pyruvate metabolism: 10, 9
- CoA synthesis: 10, 9
- Pyrimidine catabolism: 10, 6
- Fatty acid oxidation: 9, 5
- Lysine metabolism: 8, 8
- Vitamin B6 metabolism: 8, 5
- Terpenoid backbone biosynthesis: 8, 6
- Aminosugar metabolism: 8, 9
- Thiamine metabolism: 7, 12
- Alanine and aspartate metabolism: 7, 11
- Urea cycle: 6, 7
- Biotin metabolism: 6, 6
- Glutamate metabolism: 6, 12
- Glyoxylate and dicarboxylate metabolism: 6, 5
- Heme synthesis: 5, 5
- Glutathione metabolism: 4, 7
- Reactions with no subsystem: 4, 13
- Citric acid cycle: 4, 7
- Tyrosine metabolism: 4, 2
- Propanoate metabolism: 4, 4
- Nucleotide salvage pathway: 3, 2
- Benzoate degradation: 2, 2
- Pentose and glucuronate interconversions: 2, 2
- Ubiquinone and other terpenoid-quinone biosynthesis: 2, 1
- Nitrogen metabolism: 2, 1
- Cholesterol metabolism: 2, 1
- Fructose and mannose metabolism: 2, 2
- Galactose metabolism: 2, 3
- tRNA Charging: 2, 3
- Others: 2, 1
- Tropane, piperidine and pyridine alkaloid biosynthesis: 1, 0
- Butanoate metabolism: 1, 1
- beta-Alanine metabolism: 1, 1
- Methane metabolism: 1, 3
- Tetrahydrobiopterin metabolism: 1, 1
- Miscellaneous: 1, 1
- Squalene and cholesterol synthesis: 1, 1
- Unassigned: 1, 4
- Oxidative phosphorylation: 1, 1
- Selenoamino acid metabolism: 1, 1
- Nucleotide sugar metabolism: 1, 1
- ROS detoxification: 1, 1
- Sulfur metabolism: 1, 3

Biomass reaction biomass533: 0.0078094 acyl carrier protein + 0.092476 Peptidoglycan polymer (n subunits) + 0.50006 L-alanine + 0.0078094 S-Adenosyl-L-methionine + 0.28827 L-argininium(1+) + 0.23468 L-asparagine + 0.23468 L-aspartate(1-) + 40.1701 ATP + 0.0078094 calcium(2+) + 0.0078094 Chloride + 0.0078094 Coenzyme A + 0.0078094 Co2+ + 0.12988 CTP + 0.0078094 Cu2+ + 0.08898 L-cysteine + 1.0806 dCTP + 1.0806 dGTP + DNA replication + 0.0078094 Flavin adenine dinucleotide oxidized + 0.0078094 Fe2+ + 0.0078094 Fe3+ + 0.25601 L-glutamine + 0.25601 L-glutamate(1-) + 0.5958 Glycine + 0.2091 GTP + 34.7965 Water + 0.092623 L-histidine + 0.28255 L-isoleucine + 0.0078094 potassium + 0.43866 L-leucine + 0.33355 L-lysinium(1+) + 0.14934 L-methionine + 0.0078094 magnesium + 0.0078094 Mn2+ + 0.0078094 Nicotinamide adenine dinucleotide + 0.0078094 Nicotinamide adenine dinucleotide phosphate + 0.18056 L-phenylalanine + 0.21543 L-proline + Protein biosynthesis + 0.0078094 Pyridoxal 5-phosphate + 0.0078094 Riboflavin + RNA transcription + 0.2097 L-serine + 0.0078094 sulfate + 0.24665 L-threonine + 0.055157 L-tryptophan + 0.13425 L-tyrosine + 0.092476 Undecaprenyl diphosphate + 0.14027 UTP + 0.4116 L-valine + 0.0078094 Zinc => 0.092476 Peptidoglycan polymer (n-1 subunits) + 40 ADP + 0.0078094 apoprotein + Produced biomass + 1.0579 dATP + 1.0579 dTTP + 40 proton + 39.9922 hydrogenphosphate + 0.60402 Diphosphate